Pathway: Penicillin and cephalosporin biosynthesis - Bacillus thuringiensis serovar kurstaki HD-1
KEGG pathway bthi00311
Organism: Bacillus thuringiensis serovar kurstaki HD-1 (Prokaryotes > Bacteria > Bacilli > Bacillus)
Projected from a reference pathway through KEGG orthologs, so not all of it need apply to this organism.
Class: Metabolism > Biosynthesis of other secondary metabolites

[Reactions]
- Penicillin => 6-Aminopenicillanate. Penicillin + H2O <=> Carboxylate + 6-Aminopenicillanate (R02170, EC 3.5.1.11). Catalysed by penicillin V amidase: BTK_05880.
- Penicillin => Penicilloic acid. Penicillin + H2O <=> Penicilloic acid (R06363, EC 3.5.2.6). Catalysed by beta-lactamase class A: BTK_13530, BTK_13815, BTK_17180.
